One subsystem of AGORA 1.03 Enterococcus cecorum DSM 20682 = ATCC 43198, a genome-scale metabolic model of Enterococcus cecorum DSM 20682 = ATCC 43198: 15 reactions and 22 genes.

reaction | equation | compartment | EC | gene rule | PMID
acetate kinase | acetate + ATP <=> Acetyl phosphate + ADP | cytosol | 2.7.2.1, 2.7.2.15 | g.29600.CDS.1258 | -
phosphotransacetylase | Acetyl-CoA + phosphate <=> Acetyl phosphate + CoA | cytosol | 2.3.1.8 | g.29600.CDS.1814 | -
alcohol dehydrogenase (glycerol) | D-Glyceraldehyde + H+ + NADH <=> Glycerol + NAD+ | cytosol | 1.1.1.21, 1.1.1.72 | g.29600.CDS.1850 or g.29600.CDS.1930 | -
alcohol dehydrogenase (butanol) | butanol + NAD+ <=> Butanal + H+ + NADH | cytosol | 1.1.1, 1.1.1.- | unknown gene and g.29600.CDS.802 | -
S lactate acetaldehyde lyase formate forming, irreversible | (S)-lactate => acetaldehyde + Formate | cytosol | - | g.29600.CDS.18 or g.29600.CDS.1260 | -
acetaldehyde dehydrogenase (acetylating) | acetaldehyde + CoA + NAD+ <=> Acetyl-CoA + H+ + NADH | cytosol | 1.2.1.10 | g.29600.CDS.1930 | -
Acetyl-CoA:carbon-dioxide ligase (ADP-forming) | Acetyl-CoA + Carboxybiotin-carboxyl-carrier protein => Holocarboxylase (biotin covalent bound to Lys residue of apoC) + Malonyl-CoA | cytosol | - | g.29600.CDS.2205 and g.29600.CDS.2356 | -
Pyruvate-flavodoxin oxidoreductase (EC 1.2.7.-) | Acetyl-CoA + CO2 + Reduced ferredoxin <=> CoA + Oxidized ferredoxin + H+ + pyruvate | cytosol | - | g.29600.CDS.1110 | -
L-Lactate dehydrogenase, reversible | 2 Ferricytochrome c + (S)-lactate <=> 2 Ferrocytochrome C + 2 H+ + pyruvate | cytosol | - | g.29600.CDS.678 or g.29600.CDS.1755 or g.29600.CDS.2070 | -
pyruvate formate lyase | CoA + pyruvate => Acetyl-CoA + Formate | cytosol | 2.3.1.54 | (g.29600.CDS.2276 or g.29600.CDS.1077) or (g.29600.CDS.1159 or g.29600.CDS.2059 or g.29600.CDS.528) | -
L-Lactate dehydrogenase (ubiquinone) | (S)-lactate + Ubiquinone-8 => pyruvate + Ubiquinol-8 | cytosol | 1.1.2.3 | g.29600.CDS.1755 or g.29600.CDS.2070 or g.29600.CDS.678 | -
L-Lactate dehydrogenase (menaquinone) | (S)-lactate + Menaquinone 8 => Menaquinol 8 + pyruvate | cytosol | 1.1.2.3 | g.29600.CDS.1755 or g.29600.CDS.2070 or g.29600.CDS.678 | -
phosphoenolpyruvate carboxylase, reversible | H+ + Oxaloacetate + phosphate <=> CO2 + H2O + Phosphoenolpyruvate | cytosol | - | g.29600.CDS.1313 | -
Hydroxyacylglutathione Hydrolase | H2O + (R)-S-lactoylglutathionate(1-) => Reduced glutathione + H+ + (R)-lactate | cytosol | 3.1.2.6 | g.29600.CDS.2245 | -
Lactoylglutathione Lyase | Reduced glutathione + methylglyoxal => (R)-S-lactoylglutathionate(1-) | cytosol | 4.4.1.5 | g.29600.CDS.1710 or g.29600.CDS.1154 | -

Subsystem: Pyruvate metabolism